Phosphatidylcholine Biosynthesis PC(22:2(13Z,16Z)/20:3(5Z,8Z,11Z)) (PW152044)

Organism: Bos taurus
Category: Metabolic
Propagated by homology from PW015739

Description
Phosphatidylcholines (PC) are a class of phospholipids that incorporate a phosphocholine headgroup into a diacylglycerol backbone. They are the most abundant phospholipid in eukaryotic cell membranes and has both structural and signalling roles. In eukaryotes, there exist two phosphatidylcholine biosynthesis pathways: the Kennedy pathway and the methylation pathway. The Kennedy pathway begins with the direct phosphorylation of free choline into phosphocholine followed by conversion into CDP-choline and subsequently phosphatidylcholine. It is the major synthesis route in animals. The methylation pathway involves the 3 successive methylations of phosphatidylethanolamine to form phosphatidylcholine. The first reaction of the Kennedy pathway involves the cytosol-localized enzyme choline/ethanolamine kinase catalyzing the conversion of choline into phosphocholine. Second, choline-phosphate cytidylyltransferase, localized to the endoplasmic reticulum membrane, catalyzes the conversion of phosphocholine to CDP-choline. Last, choline/ethanolaminephosphotransferase catalyzes phosphatidylcholine biosynthesis from CDP-choline. It requires either magnesium or manganese ions as cofactors. A parallel Kennedy pathway forms phosphatidylethanolamine from ethanolamine - the only difference being a different enzyme, ethanolamine-phosphate cytidylyltransferase, catalyzing the second step. Phosphatidylethanolamine is also synthesized from phosphatidylserine in the mitochondrial membrane by phosphatidylserine decarboxylase. Phosphatidylethanolamine funnels into the methylation pathway in which phosphatidylethanolamine N-methyltransferase (PEMT) then catalyzes three sequential N-methylation steps to convert phosphatidylethanolamine to phosphatidylcholine. PEMT uses S-adenosyl-L-methionine as a methyl donor.

Reactions among these elements
1. Ethanolamine + Adenosine triphosphate => O-Phosphoethanolamine + Adenosine diphosphate + Hydrogen Ion; catalyst: Choline/ethanolamine kinase
2. Cytidine triphosphate + O-Phosphoethanolamine => Pyrophosphate + CDP-ethanolamine; catalyst: Ethanolamine-phosphate cytidylyltransferase (PCYT2)
3. CDP-ethanolamine + DG(22:2(13Z,16Z)/20:3(5Z,8Z,11Z)/0:0) => Cytidine monophosphate + PE(22:2(13Z,16Z)/20:3(5Z,8Z,11Z)); catalyst: Choline/ethanolaminephosphotransferase
4. S-Adenosylmethionine + PE(22:2(13Z,16Z)/20:3(5Z,8Z,11Z)) => S-Adenosylhomocysteine + PE-NMe(22:2(13Z,16Z)/20:3(5Z,8Z,11Z)); catalyst: Phosphatidylethanolamine N-methyltransferase
5. PE-NMe(22:2(13Z,16Z)/20:3(5Z,8Z,11Z)) + S-Adenosylmethionine => PE-NMe2(22:2(13Z,16Z)/20:3(5Z,8Z,11Z)) + S-Adenosylhomocysteine; catalyst: Phosphatidylethanolamine N-methyltransferase
6. S-Adenosylmethionine + PE-NMe2(22:2(13Z,16Z)/20:3(5Z,8Z,11Z)) => S-Adenosylhomocysteine + PC(22:2(13Z,16Z)/20:3(5Z,8Z,11Z)); catalyst: Phosphatidylethanolamine N-methyltransferase
7. Choline + Adenosine triphosphate => Phosphorylcholine + Adenosine diphosphate; catalyst: Choline/ethanolamine kinase
8. Phosphorylcholine + Cytidine triphosphate + Hydrogen Ion => CDP-Choline + Pyrophosphate; catalyst: Choline-phosphate cytidylyltransferase (PCYT2)
9. CDP-Choline + DG(22:2(13Z,16Z)/20:3(5Z,8Z,11Z)/0:0) => Cytidine monophosphate + Hydrogen Ion + PC(22:2(13Z,16Z)/20:3(5Z,8Z,11Z)); catalyst: Choline/ethanolaminephosphotransferase
10. Phosphorylcholine => CDP-Choline; catalyst: Choline-phosphate cytidylyltransferase A (PCYT2)
11. PS(22:2(13Z,16Z)/20:3(5Z,8Z,11Z)) => PE(22:2(13Z,16Z)/20:3(5Z,8Z,11Z)) + Carbon dioxide; catalyst: Phosphatidylserine decarboxylase

Proteins
Ethanolamine-phosphate cytidylyltransferase (PCYT2, Q5EA75); Phosphatidylethanolamine N-methyltransferase (PEMT, Q7YRH6); Choline-phosphate cytidylyltransferase; Choline/ethanolamine kinase; Choline/EthanolaminePhosphoTransferase

Genes in the diagram
CHKA, CHPT1

Metabolites
Adenosine diphosphate; Adenosine triphosphate; Carbon dioxide; CDP-Choline; CDP-ethanolamine; Choline; Cytidine monophosphate; Cytidine triphosphate; DG(22:2(13Z,16Z)/20:3(5Z,8Z,11Z)/0:0); Ethanolamine; Hydrogen Ion; O-Phosphoethanolamine; PC(22:2(13Z,16Z)/20:3(5Z,8Z,11Z)); PE(22:2(13Z,16Z)/20:3(5Z,8Z,11Z)); PE-NMe(22:2(13Z,16Z)/20:3(5Z,8Z,11Z)); PE-NMe2(22:2(13Z,16Z)/20:3(5Z,8Z,11Z)); Phosphorylcholine; PS(22:2(13Z,16Z)/20:3(5Z,8Z,11Z)); Pyrophosphate; S-Adenosylhomocysteine; S-Adenosylmethionine